Cardiolipin Biosynthesis CL(i-16:0/17:0/a-17:0/19:0) (SMP0318001, PW323669)

Organism: Mus musculus
Category: Metabolite Pathway / Metabolic
Propagated by homology from PW239657

Summary
Cardiolipin (CL) is an important component of the inner mitochondrial membrane where it constitutes about 20% of the total lipid composition. It is essential for the optimal function of numerous enzymes that are involved in mitochondrial energy metabolism (Wikipedia). Cardiolipin biosynthesis occurs mainly in the mitochondria, but there also exists an alternative synthesis route for CDP-diacylglycerol that takes place in the endoplasmic reticulum. This second route may supplement this pathway. All membrane-localized enzymes are coloured dark green in the image. First, dihydroxyacetone phosphate (or glycerone phosphate) from glycolysis is used by the cytosolic enzyme glycerol-3-phosphate dehydrogenase [NAD(+)] to synthesize sn-glycerol 3-phosphate. Second, the mitochondrial outer membrane enzyme glycerol-3-phosphate acyltransferase esterifies an acyl-group to the sn-1 position of sn-glycerol 3-phosphate to form 1-acyl-sn-glycerol 3-phosphate (lysophosphatidic acid or LPA). Third, the enzyme 1-acyl-sn-glycerol-3-phosphate acyltransferase converts LPA into phosphatidic acid (PA or 1,2-diacyl-sn-glycerol 3-phosphate) by esterifying an acyl-group to the sn-2 position of the glycerol backbone. PA is then transferred to the inner mitochondrial membrane to continue cardiolipin synthesis. Fourth, magnesium-dependent phosphatidate cytidylyltransferase catalyzes the conversion of PA into CDP-diacylglycerol. Fifth, CDP-diacylglycerol--glycerol-3-phosphate 3-phosphatidyltransferase synthesizes phosphatidylglycerophosphate (PGP). Sixth, phosphatidylglycerophosphatase and protein-tyrosine phosphatase dephosphorylates PGP to form phosphatidylglycerol (PG). Last, cardiolipin synthase catalyzes the synthesis of cardiolipin by transferring a phosphatidyl group from a second CDP-diacylglycerol to PG. It requires a divalent metal cation cofactor.

Reactions among these elements
1. Dihydroxyacetone phosphate + NADH => Glycerol 3-phosphate + NAD; enzyme: Glycerol-3-phosphate dehydrogenase [NAD(+)], cytoplasmic (Gpd1)

Proteins
Glycerol-3-phosphate dehydrogenase [NAD(+)], cytoplasmic (Gpd1, P13707); Glycerol-3-phosphate dehydrogenase [NAD(+)], cytoplasmic (Gpd1, Q5DTS5); 1-Acyl-sn-glycerol-3-phosphate acyltransferase epsilon (Agpat5, Q9D1E8); 1-acyl-sn-glycerol-3-phosphate acyltransferase epsilon (Agpat5, Q8CGN6); Phosphatidate cytidylyltransferase 2 (Cds2, Q99L43); Phosphatidate cytidylyltransferase 2 (Cds2, Q6NSU1); CDP-diacylglycerol--glycerol-3-phosphate 3-phosphatidyltransferase, mitochondrial (Pgs1, Q8BHF7); CDP-diacylglycerol--glycerol-3-phosphate 3-phosphatidyltransferase, mitochondrial (Pgs1, Q8R4R7); Phosphatidylglycerophosphatase and protein-tyrosine phosphatase 1 (Ptpmt1, Q66GT5); Phosphatidylglycerophosphatase and protein-tyrosine phosphatase 1 (Ptpmt1, Q9D622); Glycerol-3-phosphate acyltransferase; Cardiolipin synthase

Genes in the diagram
Gpam, Crls1

Metabolites
Coenzyme A; Cytidine monophosphate; Cytidine triphosphate; Dihydroxyacetone phosphate; Glycerol 3-phosphate; Heptadecanoyl-CoA; Hydrogen Ion; Isohexadecanoyl-CoA; NAD; NADH; PG(16:0/16:0); Phosphate; Pyrophosphate; Water

References
PMID 3027100, PMID 3755721, PMID 3015943, PMID 1721057, PMID 16682971, PMID 16141072